colanic acid building blocks biosynthesis in an organism or community that the file does not name
Subsystem of Model Exported from COBRA Toolbox (duartetorreserick/Genome-scale_metabolic_reconstruction), a genome-scale metabolic model of an organism or community that the file does not name. It holds 6 reactions and 11 genes.
The model file names no subsystems; reactions are grouped by the subsystem or pathway that their identifiers have in BiGG, VMH, KEGG or MetaCyc, so a group may be only a fragment of its pathway.

1. D-mannose-6-phosphate aldose-ketose-isomerase, EC 5.3.1.8
   D-mannopyranose 6-phosphate <-> beta-D-fructofuranose 6-phosphate  (cytosol)
   Genes: G_PHVUL.008G006200 [PHVUL.008G006200]
   Rhea 12359; KEGG R00772

2. alpha-D-Glucose 1-phosphate 1,6-phosphomutase, EC 5.4.2.2
   alpha-D-glucopyranose 1-phosphate <-> D-glucopyranose 6-phosphate  (cytosol)
   Genes: G_PHVUL.002G096000 [PHVUL.002G096000] or G_PHVUL.002G318400 [PHVUL.002G318400] or G_PHVUL.007G094900 [PHVUL.007G094900] or G_PHVUL.007G064900 [PHVUL.007G064900]
   Rhea 23539; KEGG R00959

3. UTP:alpha-D-glucose-1-phosphate uridylyltransferase, EC 2.7.7.64, 2.7.7.9
   H+ + alpha-D-glucopyranose 1-phosphate + UTP -> diphosphate + UDP-alpha-D-glucose  (cytosol)
   Genes: G_PHVUL.009G117800 [PHVUL.009G117800] or G_PHVUL.008G240600 [PHVUL.008G240600] or G_PHVUL.001G244900 [PHVUL.001G244900] or G_PHVUL.009G130500 [PHVUL.009G130500]
   Rhea 19892; KEGG R00289

4. rxn04865
   GDP-4-dehydro-alpha-D-rhamnose -> GDP-4-dehydro-6-deoxy-beta-L-galactose  (cytosol)
   Genes: G_PHVUL.008G090200 [PHVUL.008G090200]
   KEGG R07059

5. FCLREDUCT-RXN
   H+ + NADPH + GDP-4-dehydro-6-deoxy-beta-L-galactose -> NADP+ + GDP-beta-L-fucose  (cytosol)
   Genes: G_PHVUL.008G090200 [PHVUL.008G090200]
   KEGG R07060

6. D-Mannose 6-phosphate 1,6-phosphomutase, EC 5.4.2.8
   D-mannopyranose 6-phosphate -> alpha-D-mannose 1-phosphate  (cytosol)
   Genes: G_PHVUL.008G068100 [PHVUL.008G068100] or G_PHVUL.007G094900 [PHVUL.007G094900] or G_PHVUL.002G096000 [PHVUL.002G096000]
   Rhea 11143; KEGG R01818

Genes: G_PHVUL.008G006200, G_PHVUL.002G096000, G_PHVUL.002G318400, G_PHVUL.007G094900, G_PHVUL.007G064900, G_PHVUL.009G117800, G_PHVUL.008G240600, G_PHVUL.001G244900, G_PHVUL.009G130500, G_PHVUL.008G090200, G_PHVUL.008G068100